# Fluorobenzoate degradation - Variovorax sp. PAMC28562
KEGG pathway vax00364
Organism: Variovorax sp. PAMC28562 (Prokaryotes > Bacteria > Betaproteobacteria > Variovorax)
Derived from the reference map by orthology, which does not show that the pathway is active here.
Class: Metabolism > Xenobiotics biodegradation and metabolism

[Reactions]
- 2-Bromomaleylacetate => 2-Maleylacetate. 2-Bromomaleylacetate + NADH + H+ <=> 2-Maleylacetate + NAD+ + Bromide (R07781, EC 1.3.1.32). Catalysed by maleylacetate reductase: H7F36_07990, H7F36_20640.
- Bromoxynil => 3,5-Dibromo-4-hydroxybenzamide. Bromoxynil + H2O <=> 3,5-Dibromo-4-hydroxybenzamide (R07780, EC 4.2.1.84). Catalysed by nitrile hydratase subunit alpha: nthA (H7F36_12375); nitrile hydratase subunit beta: nthB (H7F36_12380).
- 5-Fluoromuconolactone => 2-Maleylacetate. 5-Fluoromuconolactone + H2O <=> 2-Maleylacetate + Hydrofluoric acid (R08120, EC 3.1.1.45). Catalysed by carboxymethylenebutenolidase: H7F36_06785, H7F36_13895, H7F36_14870.
- 4-Fluoromuconolactone => 2-Maleylacetate. 4-Fluoromuconolactone + H2O <=> 2-Maleylacetate + Hydrofluoric acid (R08121, EC 3.1.1.45). Catalysed by carboxymethylenebutenolidase: H7F36_06785, H7F36_13895, H7F36_14870.
